A KEGG organism pathway
Organism: Streptococcus agalactiae 138P (Prokaryotes > Bacteria > Bacilli > Streptococcus)
The steps and any description are KEGG's general ones. This genome's genes are matched to them by orthology.

Genes
  V193_07800: cytochrome D ubiquinol oxidase subunit I [K00425; EC 7.1.1.7]
  V193_07795: cytochrome C oxidase assembly protein [K00426; EC 7.1.1.7]
  V193_04075: F-type H+-transporting ATPase subunit a [K02108]
  V193_04080: F-type H+-transporting ATPase subunit b [K02109]
  V193_04070: F-type H+-transporting ATPase subunit c [K02110]
  V193_04090: ATP F0F1 synthase subunit alpha [K02111; EC 7.1.2.2, 7.2.2.1]
  V193_04100: ATP synthase subunit beta [K02112; EC 7.1.2.2, 7.2.2.1]
  V193_04085: F-type H+-transporting ATPase subunit delta [K02113]
  V193_04105: F-type H+-transporting ATPase subunit epsilon [K02114]
  V193_04095: F-type H+-transporting ATPase subunit gamma [K02115]
  V193_07805: NADH dehydrogenase [K03885; EC 1.6.5.9]
  V193_06220: inorganic pyrophosphatase [K15986; EC 3.6.1.1]

This pathway is Oxidative phosphorylation - Streptococcus agalactiae 138P.
KEGG pathway sagp00190
Class: Metabolism > Energy metabolism

Modules complete in this genome
  F-type ATPase, prokaryotes and chloroplasts (M00157)
